De Novo Triacylglycerol Biosynthesis TG(8:0/22:0/a-21:0) (PW147469)

Organism: Mus musculus
Category: Metabolic
Propagated by homology from PW038244

Reactions among these elements:
1. Dihydroxyacetone phosphate + NADH => Glycerol 3-phosphate + NAD; catalysed by Glycerol-3-phosphate dehydrogenase [NAD(+)], cytoplasmic (Gpd1)
2. Octanoyl-CoA + Glycerol 3-phosphate => Coenzyme A + LysoPA(8:0/0:0); catalysed by Glycerol-3-phosphate acyltransferase (Gpam)
3. LysoPA(8:0/0:0) + Docosanoyl-CoA => Coenzyme A + PA(8:0/22:0); catalysed by 1-Acyl-sn-glycerol-3-phosphate acyltransferase
4. PA(8:0/22:0) + Water => DG(8:0/22:0/0:0) + Phosphate; catalysed by Phosphatidate phosphatase
5. DG(8:0/22:0/0:0) + Anteisoheneicosanoyl-CoA => TG(8:0/22:0/a-21:0) + Coenzyme A; catalysed by Diacylglycerol O-acyltransferase

Proteins:
Glycerol-3-phosphate dehydrogenase [NAD(+)], cytoplasmic (Gpd1, P13707)

Metabolites:
Anteisoheneicosanoyl-CoA; Coenzyme A; DG(8:0/22:0/0:0); Dihydroxyacetone phosphate; Docosanoyl-CoA; Glycerol 3-phosphate; Hydrogen Ion; LysoPA(8:0/0:0); NAD; NADH; Octanoyl-CoA; PA(8:0/22:0); Phosphate; TG(8:0/22:0/a-21:0); Water

Description:
A triglyceride (TG, triacylglycerol, TAG, or triacylglyceride) is an ester derived from glycerol and three fatty acids. Triglycerides are the main constituents of body fat in humans and other animals, as well as vegetable fat. They are also present in the blood to enable the bidirectional transference of adipose fat and blood glucose from the liver, and are a major component of human skin oils. (Wikipedia) De novo biosynthesis of triglycerides is also known as the phosphatidic acid pathway, and it is mainly associated with the liver and adipose tissue. All membrane-localized enzymes are coloured dark green in the image. First, dihydroxyacetone phosphate (or glycerone phosphate) from glycolysis is used by the cytosolic enzyme glycerol-3-phosphate dehydrogenase [NAD(+)] to synthesize sn-glycerol 3-phosphate. Second, the mitochondrial outer membrane enzyme glycerol-3-phosphate acyltransferase esterifies an acyl-group to the sn-1 position of sn-glycerol 3-phosphate to form 1-acyl-sn-glycerol 3-phosphate (lysophosphatidic acid or LPA). The next three steps are localized to the endoplasmic reticulum membrane. The enzyme 1-acyl-sn-glycerol-3-phosphate acyltransferase converts LPA into phosphatidic acid (1,2-diacyl-sn-glycerol 3-phosphate) by esterifying an acyl-group to the sn-2 position of the glycerol backbone. Next, magnesium-dependent phosphatidate phosphatase catalyzes the conversion of phosphatidic acid into diacylglycerol. Last, the enzyme diacylglycerol O-acyltransferase synthesizes triacylglycerol from diacylglycerol and a fatty acyl-CoA.